One subsystem of eciML1515-bayesian (HanhanXioyoge/ECOMAP), a genome-scale metabolic model of Escherichia coli str. K-12 substr. MG1655: 501 reactions and 180 genes (part 1 of 4).
The model file names no subsystems; reactions are grouped by the subsystem or pathway that their identifiers have in BiGG, VMH, KEGG or MetaCyc, so a group may be only a fragment of its pathway.

1. 3'-nucleotidase (UMP) (periplasm), EC 3.1.3.6
   3 UMP [periplasm] + H2O [periplasm] + 1.78869 prot_P08331 [cytosol] → Phosphate [periplasm] + Uridine [periplasm]
   Genes: cpdB [b4213]

2. Uridine transport in via proton symport (periplasm)
   H+ [periplasm] + Uridine [periplasm] + 0.495609 prot_P0AFF4 [cytosol] → H+ [cytosol] + Uridine [cytosol]
   Genes: nupG [b2964]

3. Uridine transport in via proton symport (periplasm)
   H+ [periplasm] + Uridine [periplasm] + 0.464487 prot_P0AFF2 [cytosol] → H+ [cytosol] + Uridine [cytosol]
   Genes: nupC [b2393]

4. 3'-nucleotidase (UMP) (periplasm), EC 3.1.3.6
   3 UMP [periplasm] + H2O [periplasm] + 1.24846 prot_P00634 [cytosol] → Phosphate [periplasm] + Uridine [periplasm]
   Genes: phoA [b0383]

5. 3'-nucleotidase (CMP) (periplasm), EC 3.1.3.6
   3 CMP [periplasm] + H2O [periplasm] + 1.78869 prot_P08331 [cytosol] → Cytidine [periplasm] + Phosphate [periplasm]
   Genes: cpdB [b4213]

6. Cytidine transport in via proton symport (periplasm)
   Cytidine [periplasm] + H+ [periplasm] + 0.464487 prot_P0AFF2 [cytosol] → Cytidine [cytosol] + H+ [cytosol]
   Genes: nupC [b2393]

7. Cytidine transport in via proton symport (periplasm)
   Cytidine [periplasm] + H+ [periplasm] + 0.495609 prot_P0AFF4 [cytosol] → Cytidine [cytosol] + H+ [cytosol]
   Genes: nupG [b2964]

8. 3'-nucleotidase (CMP) (periplasm), EC 3.1.3.6
   3 CMP [periplasm] + H2O [periplasm] + 1.24846 prot_P00634 [cytosol] → Cytidine [periplasm] + Phosphate [periplasm]
   Genes: phoA [b0383]

9. 3'-nucleotidase (CMP) (periplasm), EC 3.1.3.6
   3 CMP [periplasm] + H2O [periplasm] + 1.24846 prot_P00634 [cytosol] → Cytidine [periplasm] + Phosphate [periplasm]
   Genes: phoA [b0383]

10. 3'-nucleotidase (AMP) (periplasm), EC 3.1.3.6
   3 AMP [periplasm] + H2O [periplasm] + 1.78869 prot_P08331 [cytosol] → Adenosine [periplasm] + Phosphate [periplasm]
   Genes: cpdB [b4213]

11. Adenosine transport in via proton symport (periplasm)
   Adenosine [periplasm] + H+ [periplasm] + 0.495609 prot_P0AFF4 [cytosol] → Adenosine [cytosol] + H+ [cytosol]
   Genes: nupG [b2964]

12. Adenosine transport in via proton symport (periplasm)
   Adenosine [periplasm] + H+ [periplasm] + 0.464487 prot_P0AFF2 [cytosol] → Adenosine [cytosol] + H+ [cytosol]
   Genes: nupC [b2393]

13. 3'-nucleotidase (AMP) (periplasm), EC 3.1.3.6
   3 AMP [periplasm] + H2O [periplasm] + 1.24846 prot_P00634 [cytosol] → Adenosine [periplasm] + Phosphate [periplasm]
   Genes: phoA [b0383]

14. 3'-nucleotidase (GMP) (periplasm), EC 3.1.3.6
   Guanosine 3 phosphate [periplasm] + H2O [periplasm] + 1.78869 prot_P08331 [cytosol] → Guanosine [periplasm] + Phosphate [periplasm]
   Genes: cpdB [b4213]

15. 3'-nucleotidase (GMP) (periplasm), EC 3.1.3.6
   Guanosine 3 phosphate [periplasm] + H2O [periplasm] + 1.24846 prot_P00634 [cytosol] → Guanosine [periplasm] + Phosphate [periplasm]
   Genes: phoA [b0383]

16. N-Acetyl-D-glucosamine transport via PEP:Pyr PTS  (periplasm)
   N-Acetyl-D-glucosamine [periplasm] + Phosphoenolpyruvate [cytosol] + 0.0658571 prot_P69786 [cytosol] + 0.0118506 prot_P0AA04 [cytosol] + 0.0826017 prot_P08839 [cytosol] + 0.023718 prot_P69783 [cytosol] → N-Acetyl-D-glucosamine 6-phosphate [cytosol] + Pyruvate [cytosol]
   Genes: ptsI [b2416] and crr [b2417] and ptsH [b2415] and ptsG [b1101]

17. N-Acetyl-D-glucosamine transport via PEP:Pyr PTS  (periplasm)
   N-Acetyl-D-glucosamine [periplasm] + Phosphoenolpyruvate [cytosol] + 0.08882 prot_P09323 [cytosol] + 0.0118506 prot_P0AA04 [cytosol] + 0.0826017 prot_P08839 [cytosol] → N-Acetyl-D-glucosamine 6-phosphate [cytosol] + Pyruvate [cytosol]
   Genes: ptsH [b2415] and ptsI [b2416] and nagE [b0679]

18. O-Acetyl-L-serine export via facilitated transport
   O-Acetyl-L-serine [cytosol] + 0.227009 prot_P38101 [cytosol] → O-Acetyl-L-serine [periplasm]
   Genes: eamB [b2578]

19. O-Acetyl-L-serine export via facilitated transport
   O-Acetyl-L-serine [cytosol] + 0.345342 prot_P31125 [cytosol] → O-Acetyl-L-serine [periplasm]
   Genes: eamA [b1533]

20. L-alanine transport in via proton symport (periplasm)
   L-Alanine [periplasm] + H+ [periplasm] + 0.551923 prot_P0AAE0 [cytosol] → L-Alanine [cytosol] + H+ [cytosol]
   Genes: cycA [b4208]

21. L-alanine transport in via proton symport (periplasm)
   L-Alanine [periplasm] + H+ [periplasm] + 0.566827 prot_P39276 [cytosol] → L-Alanine [cytosol] + H+ [cytosol]
   Genes: dtpC [b4130]

22. Arbutin transport via PEP:Pyr PTS (periplasm)
   Arbutin [periplasm] + Phosphoenolpyruvate [cytosol] + 0.0118506 prot_P0AA04 [cytosol] + 0.0826017 prot_P08839 [cytosol] + 0.0863977 prot_P08722 [cytosol] → Arbutin 6-phosphate [cytosol] + Pyruvate [cytosol]
   Genes: bglF [b3722] and ptsI [b2416] and ptsH [b2415]

23. Arbutin transport via PEP:Pyr PTS (periplasm)
   Arbutin [periplasm] + Phosphoenolpyruvate [cytosol] + 0.0118506 prot_P0AA04 [cytosol] + 0.0826017 prot_P08839 [cytosol] + 0.0663106 prot_P24241 [cytosol] → Arbutin 6-phosphate [cytosol] + Pyruvate [cytosol]
   Genes: ascF [b2715] and ptsI [b2416] and ptsH [b2415]

24. Cadmium (Cd+2) transport out via proton antiport (periplasm)
   Cadmium [cytosol] + H+ [periplasm] + 0.351784 prot_P69380 [cytosol] → Cadmium [periplasm] + H+ [cytosol]
   Genes: fieF [b3915]

25. Cadmium (Cd+2) transport out via proton antiport (periplasm)
   Cadmium [cytosol] + H+ [periplasm] + 0.370491 prot_P75757 [cytosol] → Cadmium [periplasm] + H+ [cytosol]
   Genes: zitB [b0752]

26. Cellobiose transport via PEPPyr PTS
   Cellobiose [extracellular space] + Phosphoenolpyruvate [cytosol] + 0.0118506 prot_P0AA04 [cytosol] + 0.0826017 prot_P08839 [cytosol] + 0.0663106 prot_P24241 [cytosol] → 6-Phospho-beta-D-glucosyl-(1,4)-D-glucose [cytosol] + Pyruvate [cytosol]
   Genes: ascF [b2715] and ptsI [b2416] and ptsH [b2415]

27. Choline transport via proton symport (periplasm)
   Choline [periplasm] + H+ [periplasm] + 0.810278 prot_P0ABC9 [cytosol] → Choline [cytosol] + H+ [cytosol]
   Genes: betT [b0314]

28. Choline transport via proton symport (periplasm)
   Choline [periplasm] + H+ [periplasm] + 0.564968 prot_P0ABD1 [cytosol] → Choline [cytosol] + H+ [cytosol]
   Genes: yeaV [b1801]

29. Chloramphenicol transport via TolC system
   Chloramphenicol [periplasm] + H+ [periplasm] + 2.70494 prot_P0AE06 [cytosol] + 3.6233 prot_P24177 [cytosol] + 1.72247 prot_P02930 [cytosol] → Chloramphenicol [extracellular space] + H+ [cytosol]
   Genes: acrA [b0463] and tolC [b3035] and acrD [b2470]

30. Chloramphenicol transport via TolC system
   Chloramphenicol [periplasm] + H+ [periplasm] + 3.64019 prot_P31224 [cytosol] + 2.70494 prot_P0AE06 [cytosol] + 1.72247 prot_P02930 [cytosol] → Chloramphenicol [extracellular space] + H+ [cytosol]
   Genes: acrA [b0463] and tolC [b3035] and acrB [b0462]

31. Copper transport out via permease (no H+)
   Cu+ [cytosol] + 0.159797 prot_P0A742 [cytosol] → Cu+ [periplasm]
   Genes: mscL [b3291]

32. Copper transport out via permease (no H+)
   Cu+ [cytosol] + 1.35913 prot_P77338 [cytosol] → Cu+ [periplasm]
   Genes: mscK [b0465]

33. Copper transport out via permease (no H+)
   Cu+ [cytosol] + 0.414049 prot_P0AEB5 [cytosol] → Cu+ [periplasm]
   Genes: ynaI [b1330]

34. Copper transport out via permease (no H+)
   Cu+ [cytosol] + 0.497895 prot_P0AAT4 [cytosol] → Cu+ [periplasm]
   Genes: ybdG [b0577]

35. Copper transport out via permease (no H+)
   Cu+ [cytosol] + 1.32444 prot_P39285 [cytosol] → Cu+ [periplasm]
   Genes: mscM [b4159]

36. Copper transport out via permease (no H+)
   Cu+ [cytosol] + 0.330085 prot_P0C0S1 [cytosol] → Cu+ [periplasm]
   Genes: mscS [b2924]

37. Copper transport out via permease (no H+)
   Cu+ [cytosol] + 0.875043 prot_P75783 [cytosol] → Cu+ [periplasm]
   Genes: ybiO [b0808]

38. L-cysteine export via facilitated transport
   L-Cysteine [cytosol] + 0.227009 prot_P38101 [cytosol] → L-Cysteine [periplasm]
   Genes: eamB [b2578]

39. L-cysteine export via facilitated transport
   L-Cysteine [cytosol] + 0.345342 prot_P31125 [cytosol] → L-Cysteine [periplasm]
   Genes: eamA [b1533]

40. Cytochrome oxidase bd (ubiquinol-8: 2 protons) (periplasm)
   2 H+ [cytosol] + 0.5 O2 [cytosol] + Ubiquinol-8 [cytosol] + 3.91768 prot_P26459 [cytosol] + 2.86954 prot_P26458 [cytosol] → H2O [cytosol] + 2 H+ [periplasm] + Ubiquinone-8 [cytosol]
   Genes: appC [b0978] and appB [b0979]

41. Doxorubicin transport via TolC system
   Doxorubicin [periplasm] + H+ [periplasm] + 3.64019 prot_P31224 [cytosol] + 2.70494 prot_P0AE06 [cytosol] + 1.72247 prot_P02930 [cytosol] → Doxorubicin [extracellular space] + H+ [cytosol]
   Genes: acrA [b0463] and tolC [b3035] and acrB [b0462]

42. Doxorubicin transport via TolC system
   Doxorubicin [periplasm] + H+ [periplasm] + 2.70494 prot_P0AE06 [cytosol] + 3.6233 prot_P24177 [cytosol] + 1.72247 prot_P02930 [cytosol] → Doxorubicin [extracellular space] + H+ [cytosol]
   Genes: acrA [b0463] and tolC [b3035] and acrD [b2470]

43. DsbA protein reoxidation reaction (aerobic)
   Periplasmic protein disulfide isomerase I (reduced) [periplasm] + Ubiquinone-8 [cytosol] + 0.61249 prot_P0A6M2 [cytosol] + 0.702591 prot_P0AEG4 [cytosol] → Periplasmic protein disulfide isomerase I (oxidized) [periplasm] + Ubiquinol-8 [cytosol]
   Genes: dsbB [b1185] and dsbA [b3860]

44. DsbC:glutathione thiotransferase
   Protein disulfide isomerase II (oxidized) [periplasm] + 2 Reduced glutathione [periplasm] + 0.246405 prot_P0AEG6 [cytosol] → Protein disulfide isomerase II (reduced) [periplasm] + Oxidized glutathione [periplasm]
   Genes: dsbC [b2893]

45. DsbG:glutathione thiotransferase
   Periplasmic disulfide isomerase/thiol-disulphide oxidase (oxidized) [periplasm] + 2 Reduced glutathione [periplasm] + 0.207133 prot_P77202 [cytosol] → Periplasmic disulfide isomerase/thiol-disulphide oxidase (reduced) [periplasm] + Oxidized glutathione [periplasm]
   Genes: dsbG [b0604]

46. FAD transport, outer membrane
   FAD [periplasm] + 0.415833 prot_P02932 [cytosol] → FAD [extracellular space]
   Genes: phoE [b0241]

47. FAD transport, outer membrane
   FAD [periplasm] + 0.431282 prot_P06996 [cytosol] → FAD [extracellular space]
   Genes: ompC [b2215]

48. FAD transport, outer membrane
   FAD [periplasm] + 0.440385 prot_P77747 [cytosol] → FAD [extracellular space]
   Genes: ompN [b1377]

49. FAD transport, outer membrane
   FAD [periplasm] + 0.420224 prot_P02931 [cytosol] → FAD [extracellular space]
   Genes: ompF [b0929]

50. FAD transport, outer membrane (reversible)
   FAD [extracellular space] + 0.415833 prot_P02932 [cytosol] → FAD [periplasm]
   Genes: phoE [b0241]

51. FAD transport, outer membrane (reversible)
   FAD [extracellular space] + 0.431282 prot_P06996 [cytosol] → FAD [periplasm]
   Genes: ompC [b2215]

52. FAD transport, outer membrane (reversible)
   FAD [extracellular space] + 0.440385 prot_P77747 [cytosol] → FAD [periplasm]
   Genes: ompN [b1377]

53. FAD transport, outer membrane (reversible)
   FAD [extracellular space] + 0.420224 prot_P02931 [cytosol] → FAD [periplasm]
   Genes: ompF [b0929]

54. Ferric 2,3-dihydroxybenzoylserine transport via ton system (extracellular)
   Ferric 2,3-dihydroxybenzoylserine [extracellular space] + H+ [periplasm] + 0.875641 prot_P75780 [cytosol] + 0.278782 prot_P02929 [cytosol] + 0.995321 prot_P0ABV2 [cytosol] + 0.842532 prot_P0ABU7 [cytosol] → Ferric 2,3-dihydroxybenzoylserine [periplasm] + H+ [cytosol]
   Genes: tonB [b1252] and exbD [b3005] and exbB [b3006] and fiu [b0805]

55. Ferric 2,3-dihydroxybenzoylserine transport via ton system (extracellular)
   Ferric 2,3-dihydroxybenzoylserine [extracellular space] + H+ [periplasm] + 0.278782 prot_P02929 [cytosol] + 0.789487 prot_P17315 [cytosol] + 0.49766 prot_P0ABV2 [cytosol] + 1.68506 prot_P0ABU7 [cytosol] → Ferric 2,3-dihydroxybenzoylserine [periplasm] + H+ [cytosol]
   Genes: tonB [b1252] and exbD [b3005] and exbB [b3006] and cirA [b2155]

56. Ferroxidase, EC 1.16.3.1
   4 Fe2+ [periplasm] + 4 H+ [periplasm] + O2 [periplasm] + 0.994304 prot_P36649 [cytosol] → 4 Iron (Fe3+) [periplasm] + 2 H2O [periplasm]
   Genes: cueO [b0123]

57. Ferroxidase, EC 1.16.3.1
   4 Fe2+ [periplasm] + 4 H+ [periplasm] + O2 [periplasm] + 0.325158 prot_P0ABD3 [cytosol] → 4 Iron (Fe3+) [periplasm] + 2 H2O [periplasm]
   Genes: bfr [b3336]

58. Formate transport via proton symport (uptake only, periplasm)
   Formate [periplasm] + H+ [periplasm] + 0.3311 prot_P0AC23 [cytosol] → Formate [cytosol] + H+ [cytosol]
   Genes: focA [b0904]

59. Formate transport via proton symport (uptake only, periplasm)
   Formate [periplasm] + H+ [periplasm] + 0.326549 prot_P77733 [cytosol] → Formate [cytosol] + H+ [cytosol]
   Genes: focB [b2492]

60. Fusidic acid transport via TolC system
   Fusidic acid [periplasm] + H+ [periplasm] + 3.64019 prot_P31224 [cytosol] + 2.70494 prot_P0AE06 [cytosol] + 1.72247 prot_P02930 [cytosol] → Fusidic acid [extracellular space] + H+ [cytosol]
   Genes: acrA [b0463] and tolC [b3035] and acrB [b0462]

61. Fusidic acid transport via TolC system
   Fusidic acid [periplasm] + H+ [periplasm] + 2.70494 prot_P0AE06 [cytosol] + 3.6233 prot_P24177 [cytosol] + 1.72247 prot_P02930 [cytosol] → Fusidic acid [extracellular space] + H+ [cytosol]
   Genes: acrA [b0463] and tolC [b3035] and acrD [b2470]

62. Glucose-1-phosphatase, EC 3.1.3.10
   D-Glucose 1-phosphate [periplasm] + H2O [periplasm] + 0.108459 prot_P19926 [cytosol] → D-Glucose [periplasm] + Phosphate [periplasm]
   Genes: agp [b1002]

63. Glucose dehydrogenase (ubiquinone-8 as acceptor) (periplasm)
   D-Glucose [periplasm] + H2O [periplasm] + Ubiquinone-8 [cytosol] + 0.00624259 prot_P15877 [cytosol] → D-Gluconate [periplasm] + H+ [periplasm] + Ubiquinol-8 [cytosol]
   Genes: gcd [b0124]

64. D-gluconate transport via proton symport, reversible (periplasm)
   D-Gluconate [periplasm] + H+ [periplasm] + 0.503611 prot_P0AC94 [cytosol] → D-Gluconate [cytosol] + H+ [cytosol]
   Genes: gntP [b4321]

65. D-gluconate transport via proton symport, reversible (periplasm) (reversible)
   D-Gluconate [cytosol] + H+ [cytosol] + 0.503611 prot_P0AC94 [cytosol] → D-Gluconate [periplasm] + H+ [periplasm]
   Genes: gntP [b4321]

66. D-gluconate transport via proton symport, reversible (periplasm)
   D-Gluconate [periplasm] + H+ [periplasm] + 0.495897 prot_P0AC96 [cytosol] → D-Gluconate [cytosol] + H+ [cytosol]
   Genes: gntU [b4476]

67. D-gluconate transport via proton symport, reversible (periplasm) (reversible)
   D-Gluconate [cytosol] + H+ [cytosol] + 0.495897 prot_P0AC96 [cytosol] → D-Gluconate [periplasm] + H+ [periplasm]
   Genes: gntU [b4476]

68. D-gluconate transport via proton symport, reversible (periplasm)
   D-Gluconate [periplasm] + H+ [periplasm] + 0.4911 prot_P39835 [cytosol] → D-Gluconate [cytosol] + H+ [cytosol]
   Genes: gntT [b3415]

69. D-gluconate transport via proton symport, reversible (periplasm) (reversible)
   D-Gluconate [cytosol] + H+ [cytosol] + 0.4911 prot_P39835 [cytosol] → D-Gluconate [periplasm] + H+ [periplasm]
   Genes: gntT [b3415]

70. D-gluconate transport via proton symport, reversible (periplasm)
   D-Gluconate [periplasm] + H+ [periplasm] + 0.491891 prot_P39344 [cytosol] → D-Gluconate [cytosol] + H+ [cytosol]
   Genes: idnT [b4265]

71. D-gluconate transport via proton symport, reversible (periplasm) (reversible)
   D-Gluconate [cytosol] + H+ [cytosol] + 0.491891 prot_P39344 [cytosol] → D-Gluconate [periplasm] + H+ [periplasm]
   Genes: idnT [b4265]

72. Glucose dehydrogenase (ubiquinone-8 as acceptor) (periplasm)
   D-Glucose [periplasm] + H2O [periplasm] + Ubiquinone-8 [cytosol] + 0.0753146 prot_P75804 [cytosol] → D-Gluconate [periplasm] + H+ [periplasm] + Ubiquinol-8 [cytosol]
   Genes: yliI [b0837]

73. D-glucose transport via PEP:Pyr PTS (periplasm)
   D-Glucose [periplasm] + Phosphoenolpyruvate [cytosol] + 0.0735893 prot_P19642 [cytosol] + 0.0118506 prot_P0AA04 [cytosol] + 0.0826017 prot_P08839 [cytosol] + 0.023718 prot_P69783 [cytosol] → D-Glucose 6-phosphate [cytosol] + Pyruvate [cytosol]
   Genes: malX [b1621] and ptsH [b2415] and crr [b2417] and ptsI [b2416]

74. D-glucose transport via PEP:Pyr PTS (periplasm)
   D-Glucose [periplasm] + Phosphoenolpyruvate [cytosol] + 0.0658571 prot_P69786 [cytosol] + 0.0118506 prot_P0AA04 [cytosol] + 0.0826017 prot_P08839 [cytosol] + 0.023718 prot_P69783 [cytosol] → D-Glucose 6-phosphate [cytosol] + Pyruvate [cytosol]
   Genes: ptsG [b1101] and ptsI [b2416] and ptsH [b2415] and crr [b2417]

75. Glucose-1-phosphatase, EC 3.1.3.10
   D-Glucose 1-phosphate [periplasm] + H2O [periplasm] + 0.117377 prot_P00634 [cytosol] → D-Glucose [periplasm] + Phosphate [periplasm]
   Genes: phoA [b0383]

76. Glycerol 2-phosphate phosphatase (periplasmic), EC 3.1.3.19
   Glycerol 2-phosphate [periplasm] + H2O [periplasm] + 0.790691 prot_P0AE22 [cytosol] → Glycerol [periplasm] + Phosphate [periplasm]
   Genes: aphA [b4055]

77. Cardiolipin synthase (periplasmic, n-C12:0) (reversible)
   Cardiolipin (tetradodecanoyl, n-C12:0) [periplasm] + Glycerol [periplasm] + 0.709625 prot_P0AA84 [cytosol] → 2 Phosphatidylglycerol (didodecanoyl, n-C12:0) [periplasm]
   Genes: clsB [b0789]

78. Cardiolipin synthase (periplasmic, n-C12:0)
   2 Phosphatidylglycerol (didodecanoyl, n-C12:0) [periplasm] + 1.26261 prot_P0AA84 [cytosol] → Cardiolipin (tetradodecanoyl, n-C12:0) [periplasm] + Glycerol [periplasm]
   Genes: clsB [b0789]

79. Cardiolipin synthase (periplasmic, n-C12:0) (reversible)
   Cardiolipin (tetradodecanoyl, n-C12:0) [periplasm] + Glycerol [periplasm] + 0.383494 prot_P0A6H8 [cytosol] → 2 Phosphatidylglycerol (didodecanoyl, n-C12:0) [periplasm]
   Genes: clsA [b1249]

80. Cardiolipin synthase (periplasmic, n-C12:0)
   2 Phosphatidylglycerol (didodecanoyl, n-C12:0) [periplasm] + 1.22113 prot_P0A6H8 [cytosol] → Cardiolipin (tetradodecanoyl, n-C12:0) [periplasm] + Glycerol [periplasm]
   Genes: clsA [b1249]

81. Cardiolipin synthase (periplasmic, n-C14:0) (reversible)
   Cardiolipin (tetratetradecanoyl, n-C14:0) [periplasm] + Glycerol [periplasm] + 0.383494 prot_P0A6H8 [cytosol] → 2 Phosphatidylglycerol (ditetradecanoyl, n-C14:0) [periplasm]
   Genes: clsA [b1249]

82. Cardiolipin synthase (periplasmic, n-C14:0)
   2 Phosphatidylglycerol (ditetradecanoyl, n-C14:0) [periplasm] + 5.4782 prot_P0A6H8 [cytosol] → Cardiolipin (tetratetradecanoyl, n-C14:0) [periplasm] + Glycerol [periplasm]
   Genes: clsA [b1249]

83. Cardiolipin synthase (periplasmic, n-C14:0) (reversible)
   Cardiolipin (tetratetradecanoyl, n-C14:0) [periplasm] + Glycerol [periplasm] + 0.709625 prot_P0AA84 [cytosol] → 2 Phosphatidylglycerol (ditetradecanoyl, n-C14:0) [periplasm]
   Genes: clsB [b0789]

84. Cardiolipin synthase (periplasmic, n-C14:0)
   2 Phosphatidylglycerol (ditetradecanoyl, n-C14:0) [periplasm] + 6.17232 prot_P0AA84 [cytosol] → Cardiolipin (tetratetradecanoyl, n-C14:0) [periplasm] + Glycerol [periplasm]
   Genes: clsB [b0789]

85. Cardiolipin synthase (periplasmic, n-C14:1) (reversible)
   Cardiolipin (tetratetradec-7-enoyl, n-C14:1) [periplasm] + Glycerol [periplasm] + 0.383494 prot_P0A6H8 [cytosol] → 2 Phosphatidylglycerol (ditetradec-7-enoyl, n-C14:1) [periplasm]
   Genes: clsA [b1249]

86. Cardiolipin synthase (periplasmic, n-C14:1)
   2 Phosphatidylglycerol (ditetradec-7-enoyl, n-C14:1) [periplasm] + 0.845548 prot_P0A6H8 [cytosol] → Cardiolipin (tetratetradec-7-enoyl, n-C14:1) [periplasm] + Glycerol [periplasm]
   Genes: clsA [b1249]

87. Cardiolipin synthase (periplasmic, n-C14:1) (reversible)
   Cardiolipin (tetratetradec-7-enoyl, n-C14:1) [periplasm] + Glycerol [periplasm] + 0.709625 prot_P0AA84 [cytosol] → 2 Phosphatidylglycerol (ditetradec-7-enoyl, n-C14:1) [periplasm]
   Genes: clsB [b0789]

88. Cardiolipin synthase (periplasmic, n-C14:1)
   2 Phosphatidylglycerol (ditetradec-7-enoyl, n-C14:1) [periplasm] + 1.27435 prot_P0AA84 [cytosol] → Cardiolipin (tetratetradec-7-enoyl, n-C14:1) [periplasm] + Glycerol [periplasm]
   Genes: clsB [b0789]

89. Cardiolipin synthase (periplasmic, n-C16:0) (reversible)
   Cardiolipin (tetrahexadecanoyl, n-C16:0) [periplasm] + Glycerol [periplasm] + 0.709625 prot_P0AA84 [cytosol] → 2 Phosphatidylglycerol (dihexadecanoyl, n-C16:0) [periplasm]
   Genes: clsB [b0789]

90. Cardiolipin synthase (periplasmic, n-C16:0)
   2 Phosphatidylglycerol (dihexadecanoyl, n-C16:0) [periplasm] + 6.84122 prot_P0AA84 [cytosol] → Cardiolipin (tetrahexadecanoyl, n-C16:0) [periplasm] + Glycerol [periplasm]
   Genes: clsB [b0789]

91. Cardiolipin synthase (periplasmic, n-C16:0) (reversible)
   Cardiolipin (tetrahexadecanoyl, n-C16:0) [periplasm] + Glycerol [periplasm] + 0.383494 prot_P0A6H8 [cytosol] → 2 Phosphatidylglycerol (dihexadecanoyl, n-C16:0) [periplasm]
   Genes: clsA [b1249]

92. Cardiolipin synthase (periplasmic, n-C16:0)
   2 Phosphatidylglycerol (dihexadecanoyl, n-C16:0) [periplasm] + 6.36517 prot_P0A6H8 [cytosol] → Cardiolipin (tetrahexadecanoyl, n-C16:0) [periplasm] + Glycerol [periplasm]
   Genes: clsA [b1249]

93. Cardiolipin synthase (periplasmic, n-C16:1) (reversible)
   Cardiolipin (tetrahexadec-9-enoyl, n-C16:1) [periplasm] + Glycerol [periplasm] + 0.383494 prot_P0A6H8 [cytosol] → 2 Phosphatidylglycerol (dihexadec-9-enoyl, n-C16:1) [periplasm]
   Genes: clsA [b1249]

94. Cardiolipin synthase (periplasmic, n-C16:1)
   2 Phosphatidylglycerol (dihexadec-9-enoyl, n-C16:1) [periplasm] + 11.4499 prot_P0A6H8 [cytosol] → Cardiolipin (tetrahexadec-9-enoyl, n-C16:1) [periplasm] + Glycerol [periplasm]
   Genes: clsA [b1249]

95. Cardiolipin synthase (periplasmic, n-C16:1) (reversible)
   Cardiolipin (tetrahexadec-9-enoyl, n-C16:1) [periplasm] + Glycerol [periplasm] + 0.709625 prot_P0AA84 [cytosol] → 2 Phosphatidylglycerol (dihexadec-9-enoyl, n-C16:1) [periplasm]
   Genes: clsB [b0789]

96. Cardiolipin synthase (periplasmic, n-C16:1)
   2 Phosphatidylglycerol (dihexadec-9-enoyl, n-C16:1) [periplasm] + 9.94862 prot_P0AA84 [cytosol] → Cardiolipin (tetrahexadec-9-enoyl, n-C16:1) [periplasm] + Glycerol [periplasm]
   Genes: clsB [b0789]

97. Cardiolipin synthase (periplasmic, n-C18:0) (reversible)
   Cardiolipin (tetraoctadecanoyl, n-C18:0) [periplasm] + Glycerol [periplasm] + 0.383494 prot_P0A6H8 [cytosol] → 2 Phosphatidylglycerol (dioctadecanoyl, n-C18:0) [periplasm]
   Genes: clsA [b1249]

98. Cardiolipin synthase (periplasmic, n-C18:0)
   2 Phosphatidylglycerol (dioctadecanoyl, n-C18:0) [periplasm] + 11.4499 prot_P0A6H8 [cytosol] → Cardiolipin (tetraoctadecanoyl, n-C18:0) [periplasm] + Glycerol [periplasm]
   Genes: clsA [b1249]

99. Cardiolipin synthase (periplasmic, n-C18:0) (reversible)
   Cardiolipin (tetraoctadecanoyl, n-C18:0) [periplasm] + Glycerol [periplasm] + 0.709625 prot_P0AA84 [cytosol] → 2 Phosphatidylglycerol (dioctadecanoyl, n-C18:0) [periplasm]
   Genes: clsB [b0789]

100. Cardiolipin synthase (periplasmic, n-C18:0)
   2 Phosphatidylglycerol (dioctadecanoyl, n-C18:0) [periplasm] + 9.94862 prot_P0AA84 [cytosol] → Cardiolipin (tetraoctadecanoyl, n-C18:0) [periplasm] + Glycerol [periplasm]
   Genes: clsB [b0789]

101. Cardiolipin synthase (periplasmic, n-C18:1) (reversible)
   Cardiolipin (tetraoctadec-11-enoyl, n-C18:1) [periplasm] + Glycerol [periplasm] + 0.383494 prot_P0A6H8 [cytosol] → 2 Phosphatidylglycerol (dioctadec-11-enoyl, n-C18:1) [periplasm]
   Genes: clsA [b1249]

102. Cardiolipin synthase (periplasmic, n-C18:1)
   2 Phosphatidylglycerol (dioctadec-11-enoyl, n-C18:1) [periplasm] + 11.4499 prot_P0A6H8 [cytosol] → Cardiolipin (tetraoctadec-11-enoyl, n-C18:1) [periplasm] + Glycerol [periplasm]
   Genes: clsA [b1249]

103. Cardiolipin synthase (periplasmic, n-C18:1) (reversible)
   Cardiolipin (tetraoctadec-11-enoyl, n-C18:1) [periplasm] + Glycerol [periplasm] + 0.709625 prot_P0AA84 [cytosol] → 2 Phosphatidylglycerol (dioctadec-11-enoyl, n-C18:1) [periplasm]
   Genes: clsB [b0789]

104. Cardiolipin synthase (periplasmic, n-C18:1)
   2 Phosphatidylglycerol (dioctadec-11-enoyl, n-C18:1) [periplasm] + 9.94862 prot_P0AA84 [cytosol] → Cardiolipin (tetraoctadec-11-enoyl, n-C18:1) [periplasm] + Glycerol [periplasm]
   Genes: clsB [b0789]

105. Glycerol 2-phosphate phosphatase (periplasmic), EC 3.1.3.19
   Glycerol 2-phosphate [periplasm] + H2O [periplasm] + 0.267068 prot_P00634 [cytosol] → Glycerol [periplasm] + Phosphate [periplasm]
   Genes: phoA [b0383]

106. Glycine betaine transport via proton symport (periplasm)
   Glycine betaine [periplasm] + H+ [periplasm] + 0.564968 prot_P0ABD1 [cytosol] → Glycine betaine [cytosol] + H+ [cytosol]
   Genes: yeaV [b1801]

107. Glycine betaine transport via proton symport (periplasm)
   Glycine betaine [periplasm] + H+ [periplasm] + 0.585962 prot_P0C0L7 [cytosol] → Glycine betaine [cytosol] + H+ [cytosol]
   Genes: proP [b4111]

108. Glycine transport in via proton symport (periplasm)
   Glycine [periplasm] + H+ [periplasm] + 0.564968 prot_P0ABD1 [cytosol] → Glycine [cytosol] + H+ [cytosol]
   Genes: yeaV [b1801]

109. Glycine transport in via proton symport (periplasm)
   Glycine [periplasm] + H+ [periplasm] + 0.551923 prot_P0AAE0 [cytosol] → Glycine [cytosol] + H+ [cytosol]
   Genes: cycA [b4208]

110. L-homoserineserine efflux via proton symport
   H+ [periplasm] + L-Homoserine [cytosol] + 0.332991 prot_P0AA67 [cytosol] → H+ [cytosol] + L-Homoserine [periplasm]
   Genes: rhtA [b0813]

111. L-homoserineserine efflux via proton symport
   H+ [periplasm] + L-Homoserine [cytosol] + 0.239605 prot_P0AG34 [cytosol] → H+ [cytosol] + L-Homoserine [periplasm]
   Genes: rhtB [b3824]

112. Hydrogenase (ubiquinone-8: 2 protons) (periplasm)
   Hydrogen [cytosol] + 2 H+ [cytosol] + Ubiquinone-8 [cytosol] + 0.639638 prot_P69739 [cytosol] + 1.04171 prot_P0ACD8 [cytosol] + 0.216958 prot_P0AAM1 [cytosol] → 2 H+ [periplasm] + Ubiquinol-8 [cytosol]
   Genes: hyaB [b0973] and hyaC [b0974] and hyaA [b0972]

113. L-alanyl-D-glutamate transport in via proton symport (periplasm)
   L-alanine-D-glutamate [periplasm] + H+ [periplasm] + 0.578622 prot_P75742 [cytosol] → L-alanine-D-glutamate [cytosol] + H+ [cytosol]
   Genes: dtpD [b0709]

114. L-alanyl-D-glutamate transport in via proton symport (periplasm)
   L-alanine-D-glutamate [periplasm] + H+ [periplasm] + 0.576827 prot_P77304 [cytosol] → L-alanine-D-glutamate [cytosol] + H+ [cytosol]
   Genes: dtpA [b1634]

115. L-alanyl-D-glutamate transport in via proton symport (periplasm)
   L-alanine-D-glutamate [periplasm] + H+ [periplasm] + 0.572382 prot_P36837 [cytosol] → L-alanine-D-glutamate [cytosol] + H+ [cytosol]
   Genes: dtpB [b3496]

116. L-alanyl-D-glutamate transport in via proton symport (periplasm)
   L-alanine-D-glutamate [periplasm] + H+ [periplasm] + 0.566827 prot_P39276 [cytosol] → L-alanine-D-glutamate [cytosol] + H+ [cytosol]
   Genes: dtpC [b4130]

117. L-alanyl-L-glutamate transport in via proton symport (periplasm)
   L-alanine-L-glutamate [periplasm] + H+ [periplasm] + 0.576827 prot_P77304 [cytosol] → L-alanine-L-glutamate [cytosol] + H+ [cytosol]
   Genes: dtpA [b1634]

118. L-alanyl-L-glutamate transport in via proton symport (periplasm)
   L-alanine-L-glutamate [periplasm] + H+ [periplasm] + 0.572382 prot_P36837 [cytosol] → L-alanine-L-glutamate [cytosol] + H+ [cytosol]
   Genes: dtpB [b3496]

119. L-alanyl-L-glutamate transport in via proton symport (periplasm)
   L-alanine-L-glutamate [periplasm] + H+ [periplasm] + 0.566827 prot_P39276 [cytosol] → L-alanine-L-glutamate [cytosol] + H+ [cytosol]
   Genes: dtpC [b4130]

120. L-alanyl-L-glutamate transport in via proton symport (periplasm)
   L-alanine-L-glutamate [periplasm] + H+ [periplasm] + 0.578622 prot_P75742 [cytosol] → L-alanine-L-glutamate [cytosol] + H+ [cytosol]
   Genes: dtpD [b0709]

121. Lactose transport via proton aniport (periplasm)
   H+ [periplasm] + Lactose [cytosol] + 0.454466 prot_P31122 [cytosol] → H+ [cytosol] + Lactose [periplasm]
   Genes: ydeA [b1528]

122. Lactose transport via proton aniport (periplasm)
   H+ [periplasm] + Lactose [cytosol] + 0.456688 prot_P33026 [cytosol] → H+ [cytosol] + Lactose [periplasm]
   Genes: setB [b2170]

123. Lactose transport via proton aniport (periplasm)
   H+ [periplasm] + Lactose [cytosol] + 0.456335 prot_P31675 [cytosol] → H+ [cytosol] + Lactose [periplasm]
   Genes: setA [b0070]

124. L-leucine transport out via proton antiport (periplasm)
   H+ [periplasm] + L-Leucine [cytosol] + 0.247874 prot_P76249 [cytosol] → H+ [cytosol] + L-Leucine [periplasm]
   Genes: leuE [b1798]

125. L-leucine transport out via proton antiport (periplasm)
   H+ [periplasm] + L-Leucine [cytosol] + 0.478397 prot_P39277 [cytosol] → H+ [cytosol] + L-Leucine [periplasm]
   Genes: yjeH [b4141]

126. L-lysine transport out via proton antiport (cytoplasm to periplasm)
   H+ [periplasm] + L-Lysine [cytosol] + 0.247607 prot_P11667 [cytosol] → H+ [cytosol] + L-Lysine [periplasm]
   Genes: argO [b2923]

127. L-lysine transport out via proton antiport (cytoplasm to periplasm)
   H+ [periplasm] + L-Lysine [cytosol] + 0.345513 prot_P75826 [cytosol] → H+ [cytosol] + L-Lysine [periplasm]
   Genes: lysO [b0874]

128. Melibiose transport in via symport (periplasm)
   H+ [periplasm] + Melibiose [periplasm] + 0.56235 prot_P02921 [cytosol] → H+ [cytosol] + Melibiose [cytosol]
   Genes: melB [b4120]

129. Melibiose transport in via symport (periplasm)
   H+ [periplasm] + Melibiose [periplasm] + 0.496827 prot_P02920 [cytosol] → H+ [cytosol] + Melibiose [cytosol]
   Genes: lacY [b0343]

130. L-methionine tranport out via proton antiport (periplasm)
   H+ [periplasm] + L-Methionine [cytosol] + 0.247874 prot_P76249 [cytosol] → H+ [cytosol] + L-Methionine [periplasm]
   Genes: leuE [b1798]

131. L-methionine tranport out via proton antiport (periplasm)
   H+ [periplasm] + L-Methionine [cytosol] + 0.478397 prot_P39277 [cytosol] → H+ [cytosol] + L-Methionine [periplasm]
   Genes: yjeH [b4141]

132. Minocycline transport via TolC system
   H+ [periplasm] + Minocycline [periplasm] + 2.70494 prot_P0AE06 [cytosol] + 3.6233 prot_P24177 [cytosol] + 1.72247 prot_P02930 [cytosol] → H+ [cytosol] + Minocycline [extracellular space]
   Genes: acrA [b0463] and tolC [b3035] and acrD [b2470]

133. Minocycline transport via TolC system
   H+ [periplasm] + Minocycline [periplasm] + 3.64019 prot_P31224 [cytosol] + 2.70494 prot_P0AE06 [cytosol] + 1.72247 prot_P02930 [cytosol] → H+ [cytosol] + Minocycline [extracellular space]
   Genes: acrA [b0463] and tolC [b3035] and acrB [b0462]

134. Manganese (Mn+2) transport out via proton antiport (periplasm)
   H+ [periplasm] + Manganese [cytosol] + 0.351784 prot_P69380 [cytosol] → H+ [cytosol] + Manganese [periplasm]
   Genes: fieF [b3915]

135. Manganese (Mn+2) transport out via proton antiport (periplasm)
   H+ [periplasm] + Manganese [cytosol] + 0.370491 prot_P75757 [cytosol] → H+ [cytosol] + Manganese [periplasm]
   Genes: zitB [b0752]

136. Mannitol transport via PEP:Pyr PTS (periplasm)
   D-Mannitol [periplasm] + Phosphoenolpyruvate [cytosol] + 0.0118506 prot_P0AA04 [cytosol] + 0.0826017 prot_P08839 [cytosol] + 0.0883327 prot_P00550 [cytosol] → D-Mannitol 1-phosphate [cytosol] + Pyruvate [cytosol]
   Genes: ptsH [b2415] and mtlA [b3599] and ptsI [b2416]

137. Mannitol transport via PEP:Pyr PTS (periplasm)
   D-Mannitol [periplasm] + Phosphoenolpyruvate [cytosol] + 0.0118506 prot_P0AA04 [cytosol] + 0.0826017 prot_P08839 [cytosol] + 0.06364 prot_P69826 [cytosol] + 0.0208525 prot_P69824 [cytosol] → D-Mannitol 1-phosphate [cytosol] + Pyruvate [cytosol]
   Genes: ptsH [b2415] and cmtB [b2934] and cmtA [b2933] and ptsI [b2416]

138. Murein polymerizing transglycosylase
   2 Undecaprenyl-diphospho-N-acetylmuramoyl-(N-acetylglucosamine)-L-ala-D-glu-meso-2,6-diaminopimeloyl-D-ala-D-ala [cytosol] + 4.08169 prot_P0ABG4 [cytosol] + 4.90536 prot_P0AF16 [cytosol] + 2.42681 prot_P46022 [cytosol] → 2 H+ [cytosol] + Two linked disacharide pentapeptide murein units (uncrosslinked, middle of chain) [periplasm] + 2 Undecaprenyl diphosphate [cytosol]
   Genes: murJ [b1069] and ftsW [b0089] and mtgA [b3208]

139. Murein crosslinking transpeptidase 1A:(A2pm->D-ala) (periplasm)
   Two linked disacharide pentapeptide murein units (uncrosslinked, middle of chain) [periplasm] + 2.21795 prot_P0AD68 [cytosol] + 2.46031 prot_P0AD65 [cytosol] + 3.25125 prot_P02918 [cytosol] → D-Alanine [periplasm] + Two disacharide linked murein units, pentapeptide crosslinked tetrapeptide (A2pm->D-ala) (middle of chain) [periplasm]
   Genes: mrdA [b0635] and ftsI [b0084] and mrcA [b3396]

140. Murein D,D-carboxypeptidase (murein5px4p) (periplasm), EC 3.4.16.4
   H2O [periplasm] + Two disacharide linked murein units, pentapeptide crosslinked tetrapeptide (A2pm->D-ala) (middle of chain) [periplasm] + 4.57243 prot_P0AEB2 [cytosol] → D-Alanine [periplasm] + Two disacharide linked murein units, tetrapeptide corsslinked tetrapeptide (A2pm->D-ala) (middle of chain) [periplasm]
   Genes: dacA [b0632]

141. Murein D,D-endopeptidase (murein4px4p) (periplasm)
   H2O [periplasm] + Two disacharide linked murein units, tetrapeptide corsslinked tetrapeptide (A2pm->D-ala) (middle of chain) [periplasm] + 0.0012733 prot_P24228 [cytosol] → Two linked disacharide tetrapeptide murein units (uncrosslinked, middle of chain) [periplasm]
   Genes: dacB [b3182]

142. Murein L,D-carboxypeptidase (murein4p4p) (periplasm), EC 3.4.17.13
   H2O [periplasm] + Two linked disacharide tetrapeptide murein units (uncrosslinked, middle of chain) [periplasm] + 0.117729 prot_P22525 [cytosol] → D-Alanine [periplasm] + Two linked disacharide tetrapeptide and tripeptide murein units (uncrosslinked, middle of chain) [periplasm]
   Genes: ldtD [b0925]

143. Murein L,D-carboxypeptidase (murein4p3p) (periplasm), EC 3.4.17.13
   H2O [periplasm] + Two linked disacharide tetrapeptide and tripeptide murein units (uncrosslinked, middle of chain) [periplasm] + 0.0601319 prot_P75954 [cytosol] → D-Alanine [periplasm] + Two linked disacharide tripeptide murein units (uncrosslinked, middle of chain) [periplasm]
   Genes: ldtC [b1113]

Subsystem: Transport